One subsystem of M_xanthus_model_V5_2 (BondonMickael/M_xanthus-E_coli-Predation), a genome-scale metabolic model of an organism or community that the file does not name: 3 reactions and 2 genes.
The model file names no subsystems; reactions are grouped by the subsystem or pathway that their identifiers have in BiGG, VMH, KEGG or MetaCyc, so a group may be only a fragment of its pathway.

1. 1D-myo-Inositol 1-phosphate phosphohydrolase [c], EC 3.1.3.25
   H2O + Inositol 1-phosphate → L-Inositol + Phosphate  (cytosol)
   Genes: MXAN_1914

2. myo-Inositol-1-phosphate synthase [c]
   Inositol 1-phosphate ⇌ D-glucose-6-phosphate  (cytosol)
   Genes: MXAN_0452

3. 1D-myo-Inositol 4-phosphate phosphohydrolase [c], EC 3.1.3.25
   H2O + Inositol 4-phosphate → L-Inositol + Phosphate  (cytosol)
   Genes: MXAN_1914

Subsystem: Inositol phosphate metabolism